Cardiolipin Biosynthesis CL(i-13:0/a-15:0/i-16:0/i-13:0)[rac] (SMP0364647)

Organism: Homo sapiens
Category: Metabolic

Description:
Cardiolipin (CL) is an important component of the inner mitochondrial membrane where it constitutes about 20% of the total lipid composition. It is essential for the optimal function of numerous enzymes that are involved in mitochondrial energy metabolism (Wikipedia). Cardiolipin biosynthesis occurs mainly in the mitochondria, but there also exists an alternative synthesis route for CDP-diacylglycerol that takes place in the endoplasmic reticulum. This second route may supplement this pathway. All membrane-localized enzymes are coloured dark green in the image. First, dihydroxyacetone phosphate (or glycerone phosphate) from glycolysis is used by the cytosolic enzyme glycerol-3-phosphate dehydrogenase [NAD(+)] to synthesize sn-glycerol 3-phosphate. Second, the mitochondrial outer membrane enzyme glycerol-3-phosphate acyltransferase esterifies an acyl-group to the sn-1 position of sn-glycerol 3-phosphate to form 1-acyl-sn-glycerol 3-phosphate (lysophosphatidic acid or LPA). Third, the enzyme 1-acyl-sn-glycerol-3-phosphate acyltransferase converts LPA into phosphatidic acid (PA or 1,2-diacyl-sn-glycerol 3-phosphate) by esterifying an acyl-group to the sn-2 position of the glycerol backbone. PA is then transferred to the inner mitochondrial membrane to continue cardiolipin synthesis. Fourth, magnesium-dependent phosphatidate cytidylyltransferase catalyzes the conversion of PA into CDP-diacylglycerol. Fifth, CDP-diacylglycerol--glycerol-3-phosphate 3-phosphatidyltransferase synthesizes phosphatidylglycerophosphate (PGP). Sixth, phosphatidylglycerophosphatase and protein-tyrosine phosphatase dephosphorylates PGP to form phosphatidylglycerol (PG). Last, cardiolipin synthase catalyzes the synthesis of cardiolipin by transferring a phosphatidyl group from a second CDP-diacylglycerol to PG. It requires a divalent metal cation cofactor.

Reactions among these elements:
1. Dihydroxyacetone phosphate + NADH => Glycerol 3-phosphate + NAD; catalyst: Glycerol-3-phosphate dehydrogenase [NAD(+)], cytoplasmic (GPD1)
2. Isotridecanoyl-CoA + Glycerol 3-phosphate => Coenzyme A + LysoPA(i-13:0/0:0); catalyst: Glycerol-3-phosphate acyltransferase (GPAM)
3. LysoPA(i-13:0/0:0) + Anteisopentadecanoyl-CoA => PA(i-13:0/a-15:0) + Coenzyme A; catalyst: 1-Acyl-sn-glycerol-3-phosphate acyltransferase epsilon (AGPAT5)
4. Cytidine triphosphate + PA(i-13:0/a-15:0) => Pyrophosphate + CDP-DG(i-13:0/a-15:0); catalyst: Phosphatidate cytidylyltransferase 2 (CDS2)
5. CDP-DG(i-13:0/a-15:0) + Glycerol 3-phosphate => PGP(i-13:0/a-15:0) + Cytidine monophosphate; catalyst: CDP-diacylglycerol--glycerol-3-phosphate 3-phosphatidyltransferase, mitochondrial (PGS1)

Proteins:
Glycerol-3-phosphate dehydrogenase [NAD(+)], cytoplasmic (GPD1, P21695); 1-Acyl-sn-glycerol-3-phosphate acyltransferase epsilon (AGPAT5, Q9NUQ2); Phosphatidate cytidylyltransferase 2 (CDS2, O95674); CDP-diacylglycerol--glycerol-3-phosphate 3-phosphatidyltransferase, mitochondrial (PGS1, Q32NB8); Phosphatidylglycerophosphatase and protein-tyrosine phosphatase 1 (PTPMT1, Q8WUK0); Cardiolipin synthase (CRLS1, Q9UJA2); Glycerol-3-phosphate acyltransferase

Genes in the diagram:
GPAM

Metabolites:
Anteisopentadecanoyl-CoA; CDP-DG(i-13:0/a-15:0); CDP-DG(i-16:0/i-13:0); Coenzyme A; Cytidine monophosphate; Cytidine triphosphate; Dihydroxyacetone phosphate; Glycerol 3-phosphate; Hydrogen Ion; Isotridecanoyl-CoA; LysoPA(i-13:0/0:0); NAD; NADH; PA(i-13:0/a-15:0); PG(16:0/16:0); PGP(i-13:0/a-15:0); Phosphate; Pyrophosphate; Water

References:
PMID 16678169, PMID 21173190, PMID 22409430, PMID 18238778, PMID 24549054, PMID 7772607, PMID 14702039, PMID 17974005